# Cardiolipin Biosynthesis CL(18:2(9Z,12Z)/20:5(5Z,8Z,11Z,14Z,17Z)/18:2(9Z,12Z)/16:0) (SMP0658422)

Organism: Rattus norvegicus
Category: Metabolite Pathway / Metabolic
Propagated by homology from SMP0218

## Summary
Cardiolipin (CL) is an important component of the inner mitochondrial membrane where it constitutes about 20% of the total lipid composition. It is essential for the optimal function of numerous enzymes that are involved in mitochondrial energy metabolism (Wikipedia). Cardiolipin biosynthesis occurs mainly in the mitochondria, but there also exists an alternative synthesis route for CDP-diacylglycerol that takes place in the endoplasmic reticulum. This second route may supplement this pathway. All membrane-localized enzymes are coloured dark green in the image. First, dihydroxyacetone phosphate (or glycerone phosphate) from glycolysis is used by the cytosolic enzyme glycerol-3-phosphate dehydrogenase [NAD(+)] to synthesize sn-glycerol 3-phosphate. Second, the mitochondrial outer membrane enzyme glycerol-3-phosphate acyltransferase esterifies an acyl-group to the sn-1 position of sn-glycerol 3-phosphate to form 1-acyl-sn-glycerol 3-phosphate (lysophosphatidic acid or LPA). Third, the enzyme 1-acyl-sn-glycerol-3-phosphate acyltransferase converts LPA into phosphatidic acid (PA or 1,2-diacyl-sn-glycerol 3-phosphate) by esterifying an acyl-group to the sn-2 position of the glycerol backbone. PA is then transferred to the inner mitochondrial membrane to continue cardiolipin synthesis. Fourth, magnesium-dependent phosphatidate cytidylyltransferase catalyzes the conversion of PA into CDP-diacylglycerol. Fifth, CDP-diacylglycerol--glycerol-3-phosphate 3-phosphatidyltransferase synthesizes phosphatidylglycerophosphate (PGP). Sixth, phosphatidylglycerophosphatase and protein-tyrosine phosphatase dephosphorylates PGP to form phosphatidylglycerol (PG). Last, cardiolipin synthase catalyzes the synthesis of cardiolipin by transferring a phosphatidyl group from a second CDP-diacylglycerol to PG. It requires a divalent metal cation cofactor.

## References
PMID 15057822, PMID 22673903, PMID 15489334, PMID 15632090